KBase model GCF_000145035.1, a genome-scale metabolic model of Butyrivibrio proteoclasticus B316: subsystems with one or two reactions
The model file names no subsystems; reactions are grouped by the subsystem or pathway that their identifiers have in BiGG, VMH, KEGG or MetaCyc, so a group may be only a fragment of its pathway.

Biosynthesis of siderophore group nonribosomal peptides
- H2O + Isochorismate => Pyruvate + 2,3-Dihydroxy-2,3-dihydrobenzoate in the cytosol. Isochorismate pyruvate-hydrolase (EC 3.3.2.1), encoded by BPR_RS02975.

Benzoate degradation
- NADP + (S)-3-Hydroxybutyryl-CoA <=> NADPH + H+ + Acetoacetyl-CoA in the cytosol. (S)-3-Hydroxybutanoyl-CoA:NADP+ oxidoreductase (EC 1.1.1.157), encoded by BPR_RS12620.
- 2-Hydroxymuconate => 4-Oxalocrotonate in the cytosol. 4-oxalocrotonate tautomerase (EC 5.3.2.-, 5.3.2.6), encoded by BPR_RS13885.

S-adenosyl-L-methionine cycle I
- S-Ribosylhomocysteine => Homocysteine + 4-5-dihydroxy-2-3-pentanedione in the cytosol. S-ribosylhomocysteine lyase (EC 4.4.1.21), encoded by BPR_RS00165.

Alternate Carbon Metabolism
- H2O + LACT <=> D-Glucose + Galactose in the cytosol. Lactose galactohydrolase (EC 3.2.1.108, 3.2.1.23), encoded by BPR_RS08560 and BPR_RS00920 and BPR_RS03510 and BPR_RS03555 and BPR_RS08570 and BPR_RS10170 and BPR_RS08630 and BPR_RS01045 and BPR_RS01470 and BPR_RS16105.
- Maltose + Maltohexaose <=> D-Glucose + Maltoheptaose in the cytosol. Amylomaltase (maltohexaose) (EC 2.4.1.25), encoded by BPR_RS12280.

(aminomethyl)phosphonate degradation
- H2O + PPi => 2 Phosphate + H+ in the cytosol. diphosphate phosphohydrolase (EC 3.6.1.1), encoded by BPR_RS08280.

Cysteine Metabolism
- H2S2O3 + O-Acetyl-L-serine + trdrd => Acetate + H+ + Sulfite + L-Cysteine + trdox in the cytosol. O3-acetyl-L-serine:thiosulfate 2-amino-2-carboxyethyltransferase (reducing, L-cysteine-forming) (EC 2.5.1.47, 2.5.1.49), encoded by BPR_RS05565.

Taurine and hypotaurine metabolism
- ATP + Acetate <=> ADP + Acetylphosphate in the cytosol. ATP:acetate phosphotransferase (EC 2.7.2.1, 2.7.2.15), encoded by BPR_RS08030.
- Phosphate + Acetyl-CoA <=> CoA + Acetylphosphate in the cytosol. acetyl-CoA:phosphate acetyltransferase (EC 2.3.1.8), encoded by BPR_RS15100.

Transport, Vacuolar
- H2O [cytosol] => H2O [extracellular space]. H2Ot5, no gene assigned.

Purine and Pyrimidine Biosynthesis
- S-Dihydroorotate + Menaquinone 8 => Orotate + Menaquinol 8 in the cytosol. dihydroorotic acid (menaquinone-8) (EC 1.3.3.1), encoded by BPR_RS14140 and BPR_RS14145.

Transport, Outer Membrane Porin
- Nicotinamide ribonucleotide [extracellular space] <=> Nicotinamide ribonucleotide [cytosol]. NMN permease, encoded by BPR_RS15220.
- K+ [extracellular space] <=> K+ [cytosol]. Potassium uptake (EC 1.A.1.-.-), encoded by BPR_RS02420.

Teichoic acid biosynthesis
- Isopentenyldiphosphate + all-trans-Hexaprenyl diphosphate => PPi + H+ + all-trans-Heptaprenyl diphosphate in the cytosol. trans-hexaprenyltranstransferase (EC 2.5.1.-, 2.5.1.30), encoded by BPR_RS05045 or BPR_RS10260.

superpathway of phospholipid biosynthesis I (bacteria)
- Glycerol-3-phosphate + strcoa => CoA + 1-octadecanoyl-sn-glycerol 3-phosphate in the cytosol. acyl-CoA:sn-glycerol-3-phosphate 1-O-acyltransferase (EC 2.3.1.15), encoded by BPR_RS07835 and BPR_RS08010.

Carbon fixation in photosynthetic organisms
- Sedoheptulose 1,7-bisphosphate <=> Glycerone-phosphate + D-Erythrose4-phosphate in the cytosol. Sedoheptulose 1,7-bisphosphate D-glyceraldehyde-3-phosphate-lyase (EC 4.1.2.-, 4.1.2.13), encoded by BPR_RS14745.
- D-fructose-6-phosphate + Glyceraldehyde3-phosphate <=> D-Xylulose5-phosphate + D-Erythrose4-phosphate in the cytosol. D-Fructose 6-phosphate:D-glyceraldehyde-3-phosphate glycolaldehyde transferase (EC 2.2.1.1), encoded by (BPR_RS11105 and BPR_RS14255 and BPR_RS11095) or (BPR_RS11110 and BPR_RS14260).

Peptidoglycan Metabolism
- ATP + NH3 + Undecaprenyl-diphospho-N-acetylmuramoyl-(N-acetylglucosamine)-L-alanyl-D-glutamyl-L-lysyl-D-alanyl-D-alanine => ADP + Phosphate + H+ + Undecaprenyl-diphospho-N-acetylmuramoyl-(N-acetylglucosamine)-L-alanyl-D-glutaminyl-L-lysyl-D-alanyl-D-alanine in the cytosol. Undecaprenyl-diphospho-N-acetylmuramoyl-(N-acetylglucosamine)- (EC 6.3.1.2), encoded by BPR_RS11815.

L-idonate degradation
- NADP + GLCN <=> NADPH + H+ + 5-Dehydrogluconate in the cytosol. D-Gluconate:NADP+ 5-oxidoreductase (EC 1.1.1.69), encoded by BPR_RS04780.

superoxide radicals degradation
- 2 H+ + 2 O2- => O2 + H2O2 in the cytosol. Superoxide:superoxide oxidoreductase (EC 1.15.1.1), encoded by BPR_RS02405.

Citric Acid Cycle
- Fumarate + Menaquinol 8 <=> Succinate + Menaquinone 8 in the cytosol. fumarate reductase (EC 1.3.99.1), encoded by BPR_RS15405.
- Fumarate + 2-Demethylmenaquinol 8 <=> Succinate + 2-Demethylmenaquinone 8 in the cytosol. fumarate reductase (EC 1.3.99.1), encoded by BPR_RS15405.

rubber biosynthesis
- Isopentenyldiphosphate + Farnesyldiphosphate => PPi + H+ + trans,trans,cis-Geranylgeranyl diphosphate in the cytosol. Farnesyl diphosphate:Isopentenyl diphosphate farnesyl cistransferase (EC 2.5.1.-), encoded by BPR_RS04905.

Phenylalanine metabolism
- NAD + 4 H+ + (3S)-3-Hydroxyadipyl-CoA <=> NADH + 3-Oxoadipyl-CoA in the cytosol. (S)-3-hydroxyacyl-CoA:NAD+ oxidoreductase (EC 1.1.1.157, 1.1.1.35), encoded by BPR_RS12620.
- 2-Oxoglutarate + L-Phenylalanine <=> L-Glutamate + Phenylpyruvate in the cytosol. L-Phenylalanine:2-oxoglutarate aminotransferase (EC 2.6.1.1, 2.6.1.5, 2.6.1.57), encoded by BPR_RS13365 or BPR_RS12090.

ATP biosynthesis
- ADP [cytosol] + Phosphate [cytosol] + 4 H+ [extracellular space] <=> H2O [cytosol] + ATP [cytosol] + 3 H+ [cytosol]. F(1)-ATPase (EC 3.6.3.14, 7.1.2.2), encoded by BPR_RS00875 and BPR_RS00885 and BPR_RS00880 and BPR_RS00890 and BPR_RS05920 and BPR_RS00870 and BPR_RS05910 and BPR_RS05915 and BPR_RS00850 and BPR_RS05925.

D-Alanine metabolism
- L-Alanine <=> D-Alanine in the cytosol. alanine racemase (EC 5.1.1.1), encoded by BPR_RS06150.
- ATP + 2 D-Alanine => ADP + Phosphate + H+ + Ala-Ala in the cytosol. D-AlanineD-Alanine ligase (ADP-forming) (EC 6.3.2.4), no gene assigned.

ophiobolin F biosynthesis
- Isopentenyldiphosphate + Geranylgeranyl diphosphate => PPi + H+ + pendp in the cytosol. geranylgeranyl-diphosphate:isopentenyl-diphosphate transtransferase (EC 2.5.1.81), encoded by BPR_RS05045 or BPR_RS10260.

aerobic respiration I (cytochrome c)
- Succinate + Ubiquinone-8 <=> Fumarate + Ubiquinol-8 in the cytosol. fumarate reductase complex (i.e. FRD, involved in anaerobic respiration, repressed in aerobic respiration) (EC 1.3.5.1, 1.3.99.1), encoded by BPR_RS15405.

Quinone Biosynthesis
- Isopentenyldiphosphate + pendp => PPi + H+ + all-trans-Hexaprenyl diphosphate in the cytosol. PPTT (EC 2.5.1.-, 2.5.1.33), encoded by BPR_RS05045 or BPR_RS10260.

Glycerolipid metabolism
- ATP + Glycerol <=> ADP + H+ + Glycerol-3-phosphate in the cytosol. ATP:glycerol 3-phosphotransferase (EC 2.7.1.30), encoded by BPR_RS08855.
- H2O + NAD + D-Glyceraldehyde => NADH + 2 H+ + Glycerate in the cytosol. D-Glyceraldehyde:NAD+ oxidoreductase (EC 1.2.1.3), encoded by BPR_RS05155.

long-chain fatty acid activation
- ATP + CoA + ocdca => PPi + AMP + H+ + strcoa in the cytosol. acyl-coenzyme A ligase (EC 6.2.1.3), encoded by BPR_RS07630 and BPR_RS01335 and BPR_RS01350 and BPR_RS01360 and BPR_RS11080.
- ATP + CoA + Myristic acid => PPi + AMP + H+ + Myristoyl-CoA in the cytosol. acyl-coenzyme A ligase (EC 6.2.1.3), encoded by BPR_RS07630 and BPR_RS01335 and BPR_RS01350 and BPR_RS01360 and BPR_RS11080.

Valine, leucine, and isoleucine metabolism
- NAD + 3-Hydroxyisobutyrate <=> NADH + H+ + 3-Oxo-2-methylpropanoate in the cytosol. 3-Hydroxy-2-methylpropanoate:NAD+ oxidoreductase (EC 1.1.1.31), encoded by BPR_RS12620.
- NAD + 2-Isopropylmalate => NADH + CO2 + 4MOP in the cytosol. 3-isopropylmalate dehydrogenase, no gene assigned.

Carbon fixation pathways in prokaryotes
- Fumarate + FADH2 => FAD + Succinate + H+ in the cytosol. Succinate:(acceptor) oxidoreductase (EC 1.3.99.1), encoded by BPR_RS15405.

Channel-type facilitator
- H+ [extracellular space] + K+ [cytosol] <=> H+ [cytosol] + K+ [extracellular space]. potassium transport out via proton antiport (EC 2.A.37.-.-), encoded by BPR_RS08255 or BPR_RS11605 or (BPR_RS08250 and BPR_RS11610).

Nucleotide Metabolism
- AMP + Triphosphate <=> ADP + PPi in the cytosol. adenylate kinase (Inorganic triphosphate), encoded by BPR_RS03175.

superpathway of histidine, purine, and pyrimidine biosynthesis
- S-Dihydroorotate + Ubiquinone-8 => Orotate + Ubiquinol-8 in the cytosol. (S)-dihydroorotate:quinone oxidoreductase (EC 1.3.3.1, 1.3.5.2), encoded by BPR_RS14140 and BPR_RS14145.

sedoheptulose bisphosphate bypass
- ATP + Sedoheptulose7-phosphate <=> ADP + H+ + Sedoheptulose 1,7-bisphosphate in the cytosol. ATP:Sedoheptulose 7-phosphate 1-phosphotransferase (EC 2.7.1.11), encoded by BPR_RS13450 and BPR_RS14040 and BPR_RS05465 and BPR_RS01165.

Fatty acid activation
- ATP + CoA + octadecenoate <=> PPi + AMP + Octadecenoyl-CoA in the cytosol. fatty-acid--CoA ligase (octadecenoate), encoded by BPR_RS07630 and BPR_RS01335 and BPR_RS01350 and BPR_RS01360 and BPR_RS11080.

superpathway of chorismate metabolism
- H2O + GTP => Formate + H+ + 7,8-Dihydroneopterin 3'-triphosphate in the cytosol. GTP 7,8-8,9-dihydrolase (EC 3.5.4.16), no gene assigned.
- 1-4-Dihydroxy-2-naphthoate + Farnesylfarnesylgeraniol => CO2 + PPi + 2-Demethylmenaquinol 8 in the cytosol. 1,4-dihydroxy-2-naphthoate octaprenyltransferase (EC 2.5.1.74), no gene assigned.

Ascorbate and aldarate metabolism
- Pyruvate + Glycolaldehyde => 2-Dehydro-3-deoxy-L-pentonate in the cytosol. 2-dehydro-3-deoxy-L-pentonate glycolaldehyde-lyase (pyruvate-forming) (EC 4.1.2.18, 4.1.2.28), no gene assigned.
- 2-Dehydro-3-deoxy-L-pentonate => H2O + 2,5-Dioxopentanoate in the cytosol. 2-Dehydro-3-deoxy-L-arabinonate hydro-lyase (EC 4.2.1.141, 4.2.1.43), no gene assigned.

D-arabinose degradation II
- D-Ribulose => D-Arabinose in the cytosol. D-arabinose aldose-ketose-isomerase (EC 5.3.1.3), no gene assigned.

Nitrogen metabolism
- H2O + CO2 => H+ + H2CO3 in the cytosol. carbonate hydro-lyase (carbon-dioxide-forming) (EC 4.2.1.1), no gene assigned.

Toluene degradation
- H2O + NADP + p-Hydroxybenzaldehyde => NADPH + 2 H+ + 4-Hydroxybenzoate in the cytosol. 4-Hydroxybenzaldehyde:NADP+ oxidoreductase (EC 1.2.1.7), no gene assigned.

L-leucine degradation I
- NAD + CoA + 4MOP => NADH + CO2 + Isovaleryl-CoA in the cytosol. 4-methyl-2-oxopentanoate:NAD+ oxidoreductase (CoA-mehtylpropanoylating) (EC 1.2.1.25), no gene assigned.

Lipids
- 12 NADPH + Acetyl-CoA + 17 H+ + 6 Malonyl-CoA => 5 H2O + 12 NADP + 7 CoA + 6 CO2 + Myristic acid in the cytosol. b-ketoacyl synthetase (n-C14:0), no gene assigned.

Lipid A-core biosynthesis (E. coli K-12)
- 3 H+ + kdo2-lipid a + ADP-L-glycero-D-manno-heptose => ADP + heptosyl-kdo2-lipidA in the cytosol. heptosyltransferase I (LPS core synthesis) (EC 2.4.-.-), no gene assigned.
- ADP-L-glycero-D-manno-heptose + heptosyl-kdo2-lipidA => ADP + heptosyl-heptosyl-kdo2-lipidA in the cytosol. heptosyltransferase II (LPS core synthesis) (EC 2.-.-.-), no gene assigned.

L-lysine biosynthesis I
- Pyruvate + L-Aspartate4-semialdehyde => 2 H2O + H+ + Dihydrodipicolinate in the cytosol. L-Aspartate-4-semialdehyde hydro-lyase (adding pyruvate and cyclizing) (EC 4.2.1.52), no gene assigned.

L-isoleucine degradation I
- NAD + CoA + 3MOP => NADH + CO2 + 2-Methylbutyryl-CoA in the cytosol. (S)-3-methyl-2-oxopentanoate:NAD+ 2-oxidoreductase (CoA-methylbutanoylating) (EC 1.2.1.-, 1.2.1.25), no gene assigned.